GCF_000203855.3_ASM20385v3_genomic (zimmmermann-kogadeeva-group/GEMsembler), a genome-scale metabolic model of an organism or community that the file does not name: subsystems with one or two reactions (part 3 of 5)

PWY3O-1743
- D-mannose-6-phosphate <-> D-fructose-6-phosphate in the cytosol. D-mannose-6-phosphate aldose-ketose-isomerase (EC 5.3.1.8), encoded by NC_004567.2_2152842_2151895.
- D-mannose-6-phosphate <-> 6-O-phosphonato-beta-D-fructofuranose in the cytosol. D-mannose-6-phosphate aldose-ketose-isomerase (EC 5.3.1.8), encoded by NC_004567.2_2152842_2151895.

urea degradation I
- ATP + H2CO3 + Urea -> Phosphate + H+ + ADP + Allophanate in the cytosol. Urea:carbon-dioxide ligase (ADP-forming) (EC 6.3.4.6, 3.5.1.45), encoded by (NC_004567.2_2403829_2400671 or NC_004567.2_475637_472857) and (NC_004567.2_1528329_1529678 or NC_004567.2_1930973_1927554 or NC_004567.2_563682_564980).
- H2O + CO2 + ATP + Urea -> Phosphate + 2 H+ + ADP + Allophanate in the cytosol. Urea carboxylase (EC 6.3.4.6, 3.5.1.45), encoded by (NC_004567.2_2403829_2400671 or NC_004567.2_475637_472857) and (NC_004567.2_1528329_1529678 or NC_004567.2_1930973_1927554 or NC_004567.2_563682_564980).

lipid A-core biosynthesis (P. gingivalis)
- CTP + Glycerol-3-phosphate <-> PPi + CDPglycerol in the cytosol. CTP:sn-glycerol-3-phosphate cytidylyltransferase (EC 2.7.7.39), no gene assigned.

PWY-8429
- CTP + Glycerol-3-phosphate <-> PPi + CDPglycerol in the cytosol. CTP:sn-glycerol-3-phosphate cytidylyltransferase (EC 2.7.7.39), no gene assigned.

PWY-8430
- CTP + Glycerol-3-phosphate <-> PPi + CDPglycerol in the cytosol. CTP:sn-glycerol-3-phosphate cytidylyltransferase (EC 2.7.7.39), no gene assigned.

homoglutathione biosynthesis
- ATP + L-Glutamate + L-Cysteine -> Phosphate + H+ + ADP + gamma-Glutamylcysteine in the cytosol. L-Glutamate:L-cysteine gamma-ligase (ADP-forming) (EC 6.3.2.2), encoded by NC_004567.2_2113325_2111073.

ergothioneine biosynthesis I (bacteria)
- ATP + L-Glutamate + L-Cysteine -> Phosphate + H+ + ADP + gamma-Glutamylcysteine in the cytosol. L-Glutamate:L-cysteine gamma-ligase (ADP-forming) (EC 6.3.2.2), encoded by NC_004567.2_2113325_2111073.

L-cysteine degradation III
- 2-Oxoglutarate + L-Cysteine <-> L-Glutamate + Mercaptopyruvate in the cytosol. L-Cysteine:2-oxoglutarate aminotransferase (EC 2.6.1.1), encoded by NC_004567.2_1578273_1579436 or NC_004567.2_2383641_2384723 or NC_004567.2_1165573_1164500.

L-cysteine biosynthesis VIII (Thermococcus kodakarensis)
- O-Acetyl-L-serine + H2S -> Acetate + L-Cysteine in the cytosol. O3-acetyl-L-serine:hydrogen-sulfide 2-amino-2-carboxyethyltransferase (EC 2.5.1.47), encoded by NC_004567.2_231676_230774.

L-threonine degradation I
- Phosphate + Propionyl-CoA <-> CoA + Propionyl phosphate in the cytosol. propanoyl-CoA:phosphate propanoyltransferase (EC 2.3.1.222), encoded by NC_004567.2_748194_749162.
- H+ + ATP + Isobutyrate <-> ADP + 2-Methylpropionyl phosphate in the cytosol. ATP:branched-chain-fatty-acid 1-phosphotransferase (EC 2.7.2.7, 2.7.2.1, 2.7.2.15, 2.7.2.14), encoded by NC_004567.2_2031127_2029949 or NC_004567.2_286486_287673 or NC_004567.2_193769_194974.

glycine biosynthesis I
- H2O + Glycine + 5-10-Methylenetetrahydrofolate <-> L-Serine + Tetrahydrofolate in the cytosol. 5,10-Methylenetetrahydrofolate:glycine hydroxymethyltransferase (EC 2.1.2.1), encoded by NC_004567.2_2145378_2144152.
- L-Serine + H4MPT -> H2O + Glycine + 5,10-Methylenetetrahydromethanopterin in the cytosol. 5,10-methylenetetrahydromethanopterin:glycine hydroxymethyltransferase (EC 2.1.2.1), encoded by NC_004567.2_2145378_2144152. Closed in the default model.

glycine betaine degradation II (mammalian)
- H2O + Glycine + 5-10-Methylenetetrahydrofolate <-> L-Serine + Tetrahydrofolate in the cytosol. 5,10-Methylenetetrahydrofolate:glycine hydroxymethyltransferase (EC 2.1.2.1), encoded by NC_004567.2_2145378_2144152.
- L-Serine + H4MPT -> H2O + Glycine + 5,10-Methylenetetrahydromethanopterin in the cytosol. 5,10-methylenetetrahydromethanopterin:glycine hydroxymethyltransferase (EC 2.1.2.1), encoded by NC_004567.2_2145378_2144152. Closed in the default model.

glycine betaine degradation I
- H2O + Glycine + 5-10-Methylenetetrahydrofolate <-> L-Serine + Tetrahydrofolate in the cytosol. 5,10-Methylenetetrahydrofolate:glycine hydroxymethyltransferase (EC 2.1.2.1), encoded by NC_004567.2_2145378_2144152.
- L-Serine + H4MPT -> H2O + Glycine + 5,10-Methylenetetrahydromethanopterin in the cytosol. 5,10-methylenetetrahydromethanopterin:glycine hydroxymethyltransferase (EC 2.1.2.1), encoded by NC_004567.2_2145378_2144152. Closed in the default model.

glycine betaine degradation III
- H2O + Glycine + 5-10-Methylenetetrahydrofolate <-> L-Serine + Tetrahydrofolate in the cytosol. 5,10-Methylenetetrahydrofolate:glycine hydroxymethyltransferase (EC 2.1.2.1), encoded by NC_004567.2_2145378_2144152.
- L-Serine + H4MPT -> H2O + Glycine + 5,10-Methylenetetrahydromethanopterin in the cytosol. 5,10-methylenetetrahydromethanopterin:glycine hydroxymethyltransferase (EC 2.1.2.1), encoded by NC_004567.2_2145378_2144152. Closed in the default model.

pyrimidine nucleobases salvage I
- PRPP + Uracil -> PPi + H+ + UMP in the cytosol. UMP:diphosphate phospho-alpha-D-ribosyltransferase (EC 2.4.2.9), encoded by NC_004567.2_2144060_2143434.

acridone alkaloid biosynthesis
- NH3 + Chorismate -> H2O + H+ + Pyruvate + Anthranilate in the cytosol. chorismate pyruvate-lyase (amino-accepting; anthranilate-forming) (EC 4.1.3.27), encoded by NC_004567.2_1507068_1508186.
- L-Glutamine + Chorismate -> H+ + Pyruvate + L-Glutamate + Anthranilate in the cytosol. Chorismate pyruvate-lyase (amino-accepting) (EC 4.1.3.27), encoded by NC_004567.2_1507068_1508186.

4-hydroxy-2(1H)-quinolone biosynthesis
- NH3 + Chorismate -> H2O + H+ + Pyruvate + Anthranilate in the cytosol. chorismate pyruvate-lyase (amino-accepting; anthranilate-forming) (EC 4.1.3.27), encoded by NC_004567.2_1507068_1508186.
- L-Glutamine + Chorismate -> H+ + Pyruvate + L-Glutamate + Anthranilate in the cytosol. Chorismate pyruvate-lyase (amino-accepting) (EC 4.1.3.27), encoded by NC_004567.2_1507068_1508186.

glycerol degradation II
- ATP + Glycerone -> H+ + ADP + Glycerone-phosphate in the cytosol. ATP:glycerone phosphotransferase (EC 2.7.1.29), no gene assigned.

prenylated FMNH2 biosynthesis
- ATP + Choline -> H+ + ADP + Phosphocholine in the cytosol. ATP:choline phosphotransferase (EC 2.7.1.32), encoded by NC_004567.2_1333563_1334330.

phosphatidylcholine biosynthesis I
- ATP + Choline -> H+ + ADP + Phosphocholine in the cytosol. ATP:choline phosphotransferase (EC 2.7.1.32), encoded by NC_004567.2_1333563_1334330.

type IV lipoteichoic acid biosynthesis (S. pneumoniae)
- ATP + Choline -> H+ + ADP + Phosphocholine in the cytosol. ATP:choline phosphotransferase (EC 2.7.1.32), encoded by NC_004567.2_1333563_1334330.

cell-surface glycoconjugate-linked phosphocholine biosynthesis
- ATP + Choline -> H+ + ADP + Phosphocholine in the cytosol. ATP:choline phosphotransferase (EC 2.7.1.32), encoded by NC_004567.2_1333563_1334330.

PRPP biosynthesis
- ATP + ribose-5-phosphate -> H+ + AMP + PRPP in the cytosol. ATP:D-ribose-5-phosphate diphosphotransferase (EC 2.7.6.1), encoded by NC_004567.2_420927_421880 or NC_004567.2_1957501_1956548.
- ATP + alpha-D-Ribose 5-phosphate -> H+ + AMP + PRPP in the cytosol. ATP:D-ribose-5-phosphate diphosphotransferase (EC 2.7.6.1), encoded by NC_004567.2_420927_421880 or NC_004567.2_1957501_1956548.

purine ribonucleosides degradation
- Ribose 1-phosphate <-> ribose-5-phosphate in the cytosol. D-Ribose 1,5-phosphomutase (EC 5.4.2.2, 2.7.5.1), encoded by NC_004567.2_697952_699523.
- Ribose 1-phosphate <-> alpha-D-Ribose 5-phosphate in the cytosol. D-Ribose 1,5-phosphomutase (EC 5.4.2.2, 2.7.5.1), encoded by NC_004567.2_697952_699523.

pyrimidine ribonucleosides salvage III
- H2O + Uridine <-> Uracil + D-Ribose in the cytosol. Uridine ribohydrolase (EC 3.2.2.3), encoded by NC_004567.2_3231052_3231969 or NC_004567.2_1828431_1826719 or NC_004567.2_330306_329395.
- H2O + Uridine <-> Uracil + beta-D-Ribofuranose in the cytosol. Uridine ribohydrolase (EC 3.2.2.3), encoded by NC_004567.2_3231052_3231969 or NC_004567.2_1828431_1826719 or NC_004567.2_330306_329395.

canavanine biosynthesis
- ATP + Citrulline + L-Aspartate -> PPi + 2 H+ + AMP + L-Argininosuccinate in the cytosol. L-Citrulline:L-aspartate ligase (AMP-forming) (EC 6.3.4.5), encoded by NC_004567.2_69824_68442 and NC_004567.2_710944_712152.
- L-Argininosuccinate <-> Fumarate + L-Arginine in the cytosol. 2-(Nomega-L-arginino)succinate arginine-lyase (fumarate-forming) (EC 4.3.2.1), encoded by NC_004567.2_712185_713549.

cannabinoid biosynthesis
- ATP + CoA + Butyrate -> PPi + H+ + AMP + Butyryl-CoA in the cytosol. Butanoate:CoA ligase (AMP-forming) (EC 6.2.1.3), no gene assigned.

2-methyl-branched fatty acid beta-oxidation
- ATP + CoA + Butyrate -> PPi + H+ + AMP + Butyryl-CoA in the cytosol. Butanoate:CoA ligase (AMP-forming) (EC 6.2.1.3), no gene assigned.
- Acetyl-CoA + Butyryl-CoA <-> CoA + 3-Oxohexanoyl-CoA in the cytosol. butanoyl-CoA:acetyl-CoA C-butanoyltransferase (EC 2.3.1.16, 2.3.1.9), no gene assigned.

valproate beta-oxidation
- ATP + CoA + Butyrate -> PPi + H+ + AMP + Butyryl-CoA in the cytosol. Butanoate:CoA ligase (AMP-forming) (EC 6.2.1.3), no gene assigned.
- Acetyl-CoA + Butyryl-CoA <-> CoA + 3-Oxohexanoyl-CoA in the cytosol. butanoyl-CoA:acetyl-CoA C-butanoyltransferase (EC 2.3.1.16, 2.3.1.9), no gene assigned.

fatty acid beta-oxidation I
- Acetyl-CoA + Butyryl-CoA <-> CoA + 3-Oxohexanoyl-CoA in the cytosol. butanoyl-CoA:acetyl-CoA C-butanoyltransferase (EC 2.3.1.16, 2.3.1.9), no gene assigned.

ethylbenzene degradation (anaerobic)
- Acetyl-CoA + Butyryl-CoA <-> CoA + 3-Oxohexanoyl-CoA in the cytosol. butanoyl-CoA:acetyl-CoA C-butanoyltransferase (EC 2.3.1.16, 2.3.1.9), no gene assigned.

propanoate fermentation to 2-methylbutanoate
- Acetyl-CoA + Butyryl-CoA <-> CoA + 3-Oxohexanoyl-CoA in the cytosol. butanoyl-CoA:acetyl-CoA C-butanoyltransferase (EC 2.3.1.16, 2.3.1.9), no gene assigned.

fatty acid beta-oxidation II (peroxisome)
- Acetyl-CoA + Butyryl-CoA <-> CoA + 3-Oxohexanoyl-CoA in the cytosol. butanoyl-CoA:acetyl-CoA C-butanoyltransferase (EC 2.3.1.16, 2.3.1.9), no gene assigned.

4-ethylphenol degradation (anaerobic)
- Acetyl-CoA + Butyryl-CoA <-> CoA + 3-Oxohexanoyl-CoA in the cytosol. butanoyl-CoA:acetyl-CoA C-butanoyltransferase (EC 2.3.1.16, 2.3.1.9), no gene assigned.

4-hydroxybenzoate biosynthesis III (plants)
- Acetyl-CoA + Butyryl-CoA <-> CoA + 3-Oxohexanoyl-CoA in the cytosol. butanoyl-CoA:acetyl-CoA C-butanoyltransferase (EC 2.3.1.16, 2.3.1.9), no gene assigned.

benzoyl-CoA biosynthesis
- Acetyl-CoA + Butyryl-CoA <-> CoA + 3-Oxohexanoyl-CoA in the cytosol. butanoyl-CoA:acetyl-CoA C-butanoyltransferase (EC 2.3.1.16, 2.3.1.9), no gene assigned.

fatty acid beta-oxidation VI (peroxisome)
- Acetyl-CoA + Butyryl-CoA <-> CoA + 3-Oxohexanoyl-CoA in the cytosol. butanoyl-CoA:acetyl-CoA C-butanoyltransferase (EC 2.3.1.16, 2.3.1.9), no gene assigned.

androstenedione degradation
- Acetyl-CoA + Butyryl-CoA <-> CoA + 3-Oxohexanoyl-CoA in the cytosol. butanoyl-CoA:acetyl-CoA C-butanoyltransferase (EC 2.3.1.16, 2.3.1.9), no gene assigned.

cholesterol degradation to androstenedione I (cholesterol oxidase)
- Acetyl-CoA + Butyryl-CoA <-> CoA + 3-Oxohexanoyl-CoA in the cytosol. butanoyl-CoA:acetyl-CoA C-butanoyltransferase (EC 2.3.1.16, 2.3.1.9), no gene assigned.

cholesterol degradation to androstenedione II (cholesterol dehydrogenase)
- Acetyl-CoA + Butyryl-CoA <-> CoA + 3-Oxohexanoyl-CoA in the cytosol. butanoyl-CoA:acetyl-CoA C-butanoyltransferase (EC 2.3.1.16, 2.3.1.9), no gene assigned.

sitosterol degradation to androstenedione
- Acetyl-CoA + Butyryl-CoA <-> CoA + 3-Oxohexanoyl-CoA in the cytosol. butanoyl-CoA:acetyl-CoA C-butanoyltransferase (EC 2.3.1.16, 2.3.1.9), no gene assigned.

fatty acid beta-oxidation (peroxisome, yeast)
- Acetyl-CoA + Butyryl-CoA <-> CoA + 3-Oxohexanoyl-CoA in the cytosol. butanoyl-CoA:acetyl-CoA C-butanoyltransferase (EC 2.3.1.16, 2.3.1.9), no gene assigned.

10-cis-heptadecenoyl-CoA degradation (yeast)
- Acetyl-CoA + Butyryl-CoA <-> CoA + 3-Oxohexanoyl-CoA in the cytosol. butanoyl-CoA:acetyl-CoA C-butanoyltransferase (EC 2.3.1.16, 2.3.1.9), no gene assigned.

10-trans-heptadecenoyl-CoA degradation (reductase-dependent, yeast)
- Acetyl-CoA + Butyryl-CoA <-> CoA + 3-Oxohexanoyl-CoA in the cytosol. butanoyl-CoA:acetyl-CoA C-butanoyltransferase (EC 2.3.1.16, 2.3.1.9), no gene assigned.

10-trans-heptadecenoyl-CoA degradation (MFE-dependent, yeast)
- Acetyl-CoA + Butyryl-CoA <-> CoA + 3-Oxohexanoyl-CoA in the cytosol. butanoyl-CoA:acetyl-CoA C-butanoyltransferase (EC 2.3.1.16, 2.3.1.9), no gene assigned.

9-cis, 11-trans-octadecadienoyl-CoA degradation (isomerase-dependent, yeast)
- Acetyl-CoA + Butyryl-CoA <-> CoA + 3-Oxohexanoyl-CoA in the cytosol. butanoyl-CoA:acetyl-CoA C-butanoyltransferase (EC 2.3.1.16, 2.3.1.9), no gene assigned.

jasmonic acid biosynthesis
- Acetyl-CoA + Butyryl-CoA <-> CoA + 3-Oxohexanoyl-CoA in the cytosol. butanoyl-CoA:acetyl-CoA C-butanoyltransferase (EC 2.3.1.16, 2.3.1.9), no gene assigned.

docosahexaenoate biosynthesis III (6-desaturase, mammals)
- Acetyl-CoA + Butyryl-CoA <-> CoA + 3-Oxohexanoyl-CoA in the cytosol. butanoyl-CoA:acetyl-CoA C-butanoyltransferase (EC 2.3.1.16, 2.3.1.9), no gene assigned.

(8E,10E)-dodeca-8,10-dienol biosynthesis
- Acetyl-CoA + Butyryl-CoA <-> CoA + 3-Oxohexanoyl-CoA in the cytosol. butanoyl-CoA:acetyl-CoA C-butanoyltransferase (EC 2.3.1.16, 2.3.1.9), no gene assigned.

(4Z,7Z,10Z,13Z,16Z)-docosapentaenoate biosynthesis (6-desaturase)
- Acetyl-CoA + Butyryl-CoA <-> CoA + 3-Oxohexanoyl-CoA in the cytosol. butanoyl-CoA:acetyl-CoA C-butanoyltransferase (EC 2.3.1.16, 2.3.1.9), no gene assigned.

androstenedione degradation II (anaerobic)
- Acetyl-CoA + Butyryl-CoA <-> CoA + 3-Oxohexanoyl-CoA in the cytosol. butanoyl-CoA:acetyl-CoA C-butanoyltransferase (EC 2.3.1.16, 2.3.1.9), no gene assigned.

myo-inositol degradation II
- NAD + L-Inositol <-> H+ + NADH + 2-Inosose in the cytosol. myo-Inositol:NAD+ 2-oxidoreductase (EC 1.1.1.18), encoded by NC_004567.2_3224358_3223354.

formaldehyde oxidation VII (THF pathway)
- NADP + 5-10-Methylenetetrahydrofolate <-> NADPH + 5-10-Methenyltetrahydrofolate in the cytosol. 5,10-methylenetetrahydrofolate:NADP+ oxidoreductase (EC 1.5.1.5), encoded by NC_004567.2_1454575_1455420.
- H2O + 5-10-Methenyltetrahydrofolate <-> H+ + 10-Formyltetrahydrofolate in the cytosol. 5,10-Methenyltetrahydrofolate 5-hydrolase(decyclizing) (EC 3.5.4.9), encoded by NC_004567.2_1454575_1455420.

xanthine and xanthosine salvage
- PRPP + Guanine -> PPi + H+ + GMP in the cytosol. GMP:diphosphate 5-phospho-alpha-D-ribosyltransferase (EC 2.4.2.8), encoded by NC_004567.2_495761_496294 or NC_004567.2_1881205_1880696 or NC_004567.2_1035676_1036251.
- PRPP + XAN -> PPi + H+ + XMP in the cytosol. XMP:pyrophosphate phosphoribosyltransferase (EC 2.4.2.8), encoded by NC_004567.2_495761_496294 or NC_004567.2_1035676_1036251.

aldoxime degradation
- H2O + Nicotinamide -> NH3 + Niacin in the cytosol. Nicotinamide amidohydrolase (EC 3.5.1.19), encoded by NC_004567.2_1044413_1045873.

4-hydroxymandelate degradation
- H2O + NAD + p-Hydroxybenzaldehyde <-> 2 H+ + NADH + 4-Hydroxybenzoate in the cytosol. 4-hydroxybenzaldehyde:NAD+ oxidoreductase (EC 1.2.1.28), no gene assigned.
- H2O + NAD + 3-Hydroxybenzaldehyde <-> 2 H+ + NADH + 3-Hydroxybenzoate in the cytosol. 3-hydroxybenzaldehyde:NAD+ oxidoreductase (EC 1.2.1.28), no gene assigned.

4-hydroxybenzoate biosynthesis IV (plants)
- H2O + NAD + p-Hydroxybenzaldehyde <-> 2 H+ + NADH + 4-Hydroxybenzoate in the cytosol. 4-hydroxybenzaldehyde:NAD+ oxidoreductase (EC 1.2.1.28), no gene assigned.
- H2O + NAD + 3-Hydroxybenzaldehyde <-> 2 H+ + NADH + 3-Hydroxybenzoate in the cytosol. 3-hydroxybenzaldehyde:NAD+ oxidoreductase (EC 1.2.1.28), no gene assigned.

L-serine biosynthesis II
- NAD + Glycerate <-> H+ + NADH + Hydroxypyruvate in the cytosol. D-Glycerate:NAD+ 2-oxidoreductase (EC 1.1.1.29), encoded by NC_004567.2_1861106_1860111.

L-citrulline degradation
- Carbamoylphosphate + Ornithine <-> Phosphate + H+ + Citrulline in the cytosol. Carbamoyl-phosphate:L-ornithine carbamoyltransferase (EC 2.1.3.3), encoded by NC_004567.2_481151_482140.

Dummy subsystem
- Carbamoylphosphate + Ornithine <-> Phosphate + H+ + Citrulline in the cytosol. Carbamoyl-phosphate:L-ornithine carbamoyltransferase (EC 2.1.3.3), encoded by NC_004567.2_481151_482140.

S-methyl-5'-thioadenosine degradation IV
- H2O + 5-Methylthioadenosine <-> Adenine + 5-Methylthio-D-ribose in the cytosol. Methylthioadenosine methylthioribohydrolase (EC 3.2.2.9, 3.2.2.16), encoded by NC_004567.2_1971373_1970741.

S-methyl-5'-thioadenosine degradation I
- H2O + 5-Methylthioadenosine <-> Adenine + 5-Methylthio-D-ribose in the cytosol. Methylthioadenosine methylthioribohydrolase (EC 3.2.2.9, 3.2.2.16), encoded by NC_004567.2_1971373_1970741.

aminopropanol phosphate biosynthesis II
- NAD + L-Threonine -> H+ + NADH + L-2-Amino-acetoacetate in the cytosol. L-Threonine:NAD+ oxidoreductase (EC 1.1.1.103), encoded by NC_004567.2_2712741_2713901.

L-threonine degradation II
- NAD + L-Threonine -> H+ + NADH + L-2-Amino-acetoacetate in the cytosol. L-Threonine:NAD+ oxidoreductase (EC 1.1.1.103), encoded by NC_004567.2_2712741_2713901.

UDP-beta-L-arabinose biosynthesis I (from UDP-alpha-D-xylose)
- UDP-L-arabinose <-> UDP-xylose in the cytosol. UDP-L-arabinose 4-epimerase (EC 5.1.3.5), encoded by NC_004567.2_3090262_3089273 or NC_004567.2_650610_651602.

ribitol degradation II
- NAD + Ribitol 5-phosphate <-> 2 H+ + NADH + D-Ribulose5-phosphate in the cytosol. D-Ribitol-5-phosphate:NAD+ 2-oxidoreductase (EC 1.1.1.137), encoded by NC_004567.2_1643229_1644245.
- NADP + Ribitol 5-phosphate <-> 2 H+ + NADPH + D-Ribulose5-phosphate in the cytosol. D-Ribitol-5-phosphate:NADP+ 2-oxidoreductase (EC 1.1.1.137), encoded by NC_004567.2_1643229_1644245.

4-deoxy-L-threo-hex-4-enopyranuronate degradation
- NAD + 2-keto-3-deoxygluconate <-> H+ + NADH + 2,5-Diketo-3-deoxy-D-gluconate in the cytosol. 2-Dehydro-3-deoxy-D-gluconate:NAD+ 5-oxidoreductase (EC 1.1.1.125), encoded by NC_004567.2_3115185_3114349.
- (2R)-2-hydroxy-4-oxopentanedioate <-> Pyruvate + Glyoxalate in the cytosol. D-4-Hydroxy-2-oxoglutarate glyoxylate-lyase (EC 4.1.1.112, 4.1.1.3, 7.2.4.2), encoded by NC_004567.2_1930973_1927554 and NC_004567.2_1003215_1004306.

3,6-anhydro-alpha-L-galactopyranose degradation
- NAD + 2-keto-3-deoxygluconate <-> H+ + NADH + 2,5-Diketo-3-deoxy-D-gluconate in the cytosol. 2-Dehydro-3-deoxy-D-gluconate:NAD+ 5-oxidoreductase (EC 1.1.1.125), encoded by NC_004567.2_3115185_3114349.
- (2R)-2-hydroxy-4-oxopentanedioate <-> Pyruvate + Glyoxalate in the cytosol. D-4-Hydroxy-2-oxoglutarate glyoxylate-lyase (EC 4.1.1.112, 4.1.1.3, 7.2.4.2), encoded by NC_004567.2_1930973_1927554 and NC_004567.2_1003215_1004306.

2-deoxy-D-glucose 6-phosphate degradation
- NAD + 2-keto-3-deoxygluconate <-> H+ + NADH + 2,5-Diketo-3-deoxy-D-gluconate in the cytosol. 2-Dehydro-3-deoxy-D-gluconate:NAD+ 5-oxidoreductase (EC 1.1.1.125), encoded by NC_004567.2_3115185_3114349.
- NAD + 2-Deoxy-D-gluconate <-> H+ + NADH + 3-Dehydro-2-deoxy-D-gluconate in the cytosol. 2-deoxy-D-gluconate 3-dehydrogenase (EC 1.1.1.125), encoded by NC_004567.2_3115185_3114349.

methylamine degradation II
- ATP + L-Glutamate + Methanamine -> Phosphate + H+ + ADP + N5-Methyl-L-glutamine in the cytosol. L-Glutamate:methylamine ligase (ADP-forming) (EC 6.3.4.12), encoded by NC_004567.2_1443565_1444890.

trehalose degradation VI (periplasmic)
- D-Glucose <-> beta-D-Glucose in the cytosol. D-glucose 1-epimerase (EC 5.1.3.3), encoded by NC_004567.2_3100306_3099311.
- beta D-Galactose <-> Galactose in the cytosol. aldose-1-epimerase (EC 5.1.3.3), encoded by NC_004567.2_3100306_3099311.

D-arabitol degradation
- ATP + D-Lyxulose -> H+ + ADP + D-Xylulose5-phosphate in the cytosol. ATP:D-xylulose 5-phosphotransferase (EC 2.7.1.17), encoded by NC_004567.2_1135997_1134486.

xylitol degradation
- NAD + Xylitol <-> H+ + NADH + D-Lyxulose in the cytosol. Xylitol:NAD+ 2-oxidoreductase (D-xylulose-forming) (EC 1.1.1.9), encoded by NC_004567.2_3165648_3164599.
- ATP + D-Lyxulose -> H+ + ADP + D-Xylulose5-phosphate in the cytosol. ATP:D-xylulose 5-phosphotransferase (EC 2.7.1.17), encoded by NC_004567.2_1135997_1134486.

D-xylose degradation I
- ATP + D-Lyxulose -> H+ + ADP + D-Xylulose5-phosphate in the cytosol. ATP:D-xylulose 5-phosphotransferase (EC 2.7.1.17), encoded by NC_004567.2_1135997_1134486.

L-histidine degradation III
- H2O + 5-10-Methenyltetrahydrofolate <-> H+ + 10-Formyltetrahydrofolate in the cytosol. 5,10-Methenyltetrahydrofolate 5-hydrolase(decyclizing) (EC 3.5.4.9), encoded by NC_004567.2_1454575_1455420.

tetrahydrofolate salvage from 5,10-methenyltetrahydrofolate
- H2O + 5-10-Methenyltetrahydrofolate <-> H+ + 10-Formyltetrahydrofolate in the cytosol. 5,10-Methenyltetrahydrofolate 5-hydrolase(decyclizing) (EC 3.5.4.9), encoded by NC_004567.2_1454575_1455420.
- 10-Formyltetrahydrofolate + GAR <-> H+ + Tetrahydrofolate + N-Formyl-GAR in the cytosol. 10-Formyltetrahydrofolate:5'-phosphoribosylglycinamide formyltransferase (EC 2.1.2.2), no gene assigned.

geranyl diphosphate biosynthesis
- Isopentenyldiphosphate + DMAPP <-> PPi + H+ + Geranyldiphosphate in the cytosol. Dimethylallyl-diphosphate:isopentenyl-diphosphate (EC 2.5.1.1), encoded by NC_004567.2_1457048_1457812.

trans, trans-farnesyl diphosphate biosynthesis
- Isopentenyldiphosphate + DMAPP <-> PPi + H+ + Geranyldiphosphate in the cytosol. Dimethylallyl-diphosphate:isopentenyl-diphosphate (EC 2.5.1.1), encoded by NC_004567.2_1457048_1457812.
- Isopentenyldiphosphate + Geranyldiphosphate -> PPi + H+ + Farnesyldiphosphate in the cytosol. Geranyl-diphosphate:isopentenyl-diphosphate geranyltrans-transferase (EC 2.5.1.10), encoded by NC_004567.2_1457042_1457821.

(3S)-linalool biosynthesis
- Isopentenyldiphosphate + DMAPP <-> PPi + H+ + Geranyldiphosphate in the cytosol. Dimethylallyl-diphosphate:isopentenyl-diphosphate (EC 2.5.1.1), encoded by NC_004567.2_1457048_1457812.

linalool biosynthesis I
- Isopentenyldiphosphate + DMAPP <-> PPi + H+ + Geranyldiphosphate in the cytosol. Dimethylallyl-diphosphate:isopentenyl-diphosphate (EC 2.5.1.1), encoded by NC_004567.2_1457048_1457812.

ipsdienol biosynthesis
- Isopentenyldiphosphate + DMAPP <-> PPi + H+ + Geranyldiphosphate in the cytosol. Dimethylallyl-diphosphate:isopentenyl-diphosphate (EC 2.5.1.1), encoded by NC_004567.2_1457048_1457812.

viridicatumtoxin biosynthesis
- Isopentenyldiphosphate + DMAPP <-> PPi + H+ + Geranyldiphosphate in the cytosol. Dimethylallyl-diphosphate:isopentenyl-diphosphate (EC 2.5.1.1), encoded by NC_004567.2_1457048_1457812.

(3R)-linalool biosynthesis
- Isopentenyldiphosphate + DMAPP <-> PPi + H+ + Geranyldiphosphate in the cytosol. Dimethylallyl-diphosphate:isopentenyl-diphosphate (EC 2.5.1.1), encoded by NC_004567.2_1457048_1457812.

taurine biosynthesis I
- H+ + L-Cysteate -> CO2 + Taurine in the cytosol. 3-Sulfo-L-alanine carboxy-lyase (taurine-forming) (EC 4.1.1.15), encoded by NC_004567.2_3035474_3036874 or NC_004567.2_1466710_1467759.

taurine degradation III
- 2-Oxoglutarate + Taurine -> L-Glutamate + Sulfoacetaldehyde in the cytosol. Taurine:2-oxoglutarate aminotransferase (EC 2.6.1.55), encoded by NC_004567.2_1558113_1559429.

salinosporamide A biosynthesis
- Chorismate -> Prephenate in the cytosol. Chorismate pyruvatemutase (EC 5.4.99.5), no gene assigned.

bacilysin biosynthesis
- Chorismate -> Prephenate in the cytosol. Chorismate pyruvatemutase (EC 5.4.99.5), no gene assigned.

4-aminobenzoate biosynthesis
- L-Glutamine + Chorismate <-> L-Glutamate + ADC in the cytosol. chorismate:L-glutamine aminotransferase (EC 2.6.1.85, 6.3.5.8), encoded by NC_004567.2_1506972_1508198.
- ADC -> H+ + Pyruvate + ABEE in the cytosol. 4-amino-4-deoxychorismate pyruvate-lyase (EC 4.1.3.38), encoded by NC_004567.2_1427424_1428005.

chloramphenicol biosynthesis
- L-Glutamine + Chorismate <-> L-Glutamate + ADC in the cytosol. chorismate:L-glutamine aminotransferase (EC 2.6.1.85, 6.3.5.8), encoded by NC_004567.2_1506972_1508198.

3-dimethylallyl-4-hydroxybenzoate biosynthesis
- NAD + Prephenate -> CO2 + NADH + p-hydroxyphenylpyruvate in the cytosol. Prephenate:NAD+ oxidoreductase(decarboxylating) (EC 1.3.1.12), encoded by NC_004567.2_1835237_1834218.

L-carnitine biosynthesis
- H2O + NAD + D-Lactaldehyde -> 2 H+ + NADH + D-Lactate in the cytosol. (R)-Lactaldehyde:NAD+ 2-oxidoreductase (EC 1.2.1.23), encoded by NC_004567.2_2751340_2752707.
- H2O + NAD + 4-Trimethylammoniobutanal <-> 2 H+ + NADH + gamma-butyrobetaine in the cytosol. 4-Trimethylammoniobutanal:NAD+ 1-oxidoreductase (EC 1.2.1.3, 1.1.1.70), encoded by NC_004567.2_47266_48648 or NC_004567.2_2751340_2752707.

D-gluconate degradation
- ATP + GLCN -> H+ + ADP + 6-Phospho-D-gluconate in the cytosol. ATP:D-Gluconate 6-phosphotransferase (EC 2.7.1.12), encoded by NC_004567.2_1136000_1134492.

L-idonate degradation
- ATP + GLCN -> H+ + ADP + 6-Phospho-D-gluconate in the cytosol. ATP:D-Gluconate 6-phosphotransferase (EC 2.7.1.12), encoded by NC_004567.2_1136000_1134492.

sorbitol biosynthesis II
- ATP + GLCN -> H+ + ADP + 6-Phospho-D-gluconate in the cytosol. ATP:D-Gluconate 6-phosphotransferase (EC 2.7.1.12), encoded by NC_004567.2_1136000_1134492.

3-dehydroquinate biosynthesis I
- H2O + Phosphoenolpyruvate + D-Erythrose4-phosphate -> Phosphate + DAHP in the cytosol. Phosphoenolpyruvate:D-erythrose-4-phosphate C-(1-carboxyvinyl)transferase (phosphate hydrolysing, 2-carboxy-2-oxoethyl-forming) (EC 2.5.1.54, 4.1.2.15), encoded by NC_004567.2_987718_988542.
- DAHP -> Phosphate + 5-Dehydroquinate in the cytosol. 2-Dehydro-3-deoxy-D-arabino-heptonate 7-phosphate phosphate-lyase (cyclyzing) (EC 4.2.3.4, 4.6.1.3), encoded by NC_004567.2_988603_989622.

androgen biosynthesis
- NADP + Testosterone <-> H+ + NADPH + Androstenedione in the cytosol. Testosterone:NADP+ 17-oxidoreductase (EC 1.1.1.64), encoded by NC_004567.2_2497200_2496511 or NC_004567.2_2496309_2495623 or NC_004567.2_3018741_3017896.

backdoor pathway of androgen biosynthesis
- NADP + Testosterone <-> H+ + NADPH + Androstenedione in the cytosol. Testosterone:NADP+ 17-oxidoreductase (EC 1.1.1.64), encoded by NC_004567.2_2497200_2496511 or NC_004567.2_2496309_2495623 or NC_004567.2_3018741_3017896.

11-oxyandrogens biosynthesis
- NADP + Testosterone <-> H+ + NADPH + Androstenedione in the cytosol. Testosterone:NADP+ 17-oxidoreductase (EC 1.1.1.64), encoded by NC_004567.2_2497200_2496511 or NC_004567.2_2496309_2495623 or NC_004567.2_3018741_3017896.

shikimate degradation II
- NAD + Quinate <-> H+ + NADH + 5-Dehydroquinate in the cytosol. L-quinate:NAD+ 3-oxidoreductase (EC 1.1.1.282), encoded by NC_004567.2_3108326_3107496 or NC_004567.2_3113326_3112502 or NC_004567.2_3114228_3113425.

D-glucuronate degradation I
- NADP + Xylitol <-> H+ + NADPH + L-Lyxulose in the cytosol. Xylitol:NADP+ 4-oxidoreductase (L-xylulose-forming) (EC 1.1.1.10), encoded by NC_004567.2_1787372_1786656.

ferrichrome A biosynthesis
- H2O + Acetyl-CoA + Acetoacetyl-CoA -> H+ + CoA + HMG-CoA in the cytosol. acetyl-CoA:acetoacetyl-CoA C-acetyltransferase (thioester-hydrolysing, carboxymethyl-forming) (EC 2.3.3.10, 4.1.3.5), encoded by NC_004567.2_1866872_1865721.

methyl phomopsenoate biosynthesis
- Isopentenyldiphosphate + Geranyldiphosphate -> PPi + H+ + Farnesyldiphosphate in the cytosol. Geranyl-diphosphate:isopentenyl-diphosphate geranyltrans-transferase (EC 2.5.1.10), encoded by NC_004567.2_1457042_1457821.
- Isopentenyldiphosphate + Farnesyldiphosphate -> PPi + H+ + Geranylgeranyl diphosphate in the cytosol. trans,trans-Farnesyl-diphosphate:isopentenyl-diphosphate farnesyltranstransferase (EC 2.5.1.29), encoded by NC_004567.2_1457048_1457812.

geranylgeranyl diphosphate biosynthesis
- Isopentenyldiphosphate + Farnesyldiphosphate -> PPi + H+ + Geranylgeranyl diphosphate in the cytosol. trans,trans-Farnesyl-diphosphate:isopentenyl-diphosphate farnesyltranstransferase (EC 2.5.1.29), encoded by NC_004567.2_1457048_1457812.

fusicoccin A biosynthesis
- Isopentenyldiphosphate + Farnesyldiphosphate -> PPi + H+ + Geranylgeranyl diphosphate in the cytosol. trans,trans-Farnesyl-diphosphate:isopentenyl-diphosphate farnesyltranstransferase (EC 2.5.1.29), encoded by NC_004567.2_1457048_1457812.

plaunotol biosynthesis
- Isopentenyldiphosphate + Farnesyldiphosphate -> PPi + H+ + Geranylgeranyl diphosphate in the cytosol. trans,trans-Farnesyl-diphosphate:isopentenyl-diphosphate farnesyltranstransferase (EC 2.5.1.29), encoded by NC_004567.2_1457048_1457812.

paspaline biosynthesis
- Isopentenyldiphosphate + Farnesyldiphosphate -> PPi + H+ + Geranylgeranyl diphosphate in the cytosol. trans,trans-Farnesyl-diphosphate:isopentenyl-diphosphate farnesyltranstransferase (EC 2.5.1.29), encoded by NC_004567.2_1457048_1457812.

brassicicene C biosynthesis
- Isopentenyldiphosphate + Farnesyldiphosphate -> PPi + H+ + Geranylgeranyl diphosphate in the cytosol. trans,trans-Farnesyl-diphosphate:isopentenyl-diphosphate farnesyltranstransferase (EC 2.5.1.29), encoded by NC_004567.2_1457048_1457812.

ophiobolin F biosynthesis
- Isopentenyldiphosphate + Farnesyldiphosphate -> PPi + H+ + Geranylgeranyl diphosphate in the cytosol. trans,trans-Farnesyl-diphosphate:isopentenyl-diphosphate farnesyltranstransferase (EC 2.5.1.29), encoded by NC_004567.2_1457048_1457812.

fructose degradation
- ATP + D-fructose-1-phosphate -> H+ + ADP + D-fructose-1,6-bisphosphate in the cytosol. ATP:D-fructose-1-phosphate 6-phosphotransferase (EC 2.7.1.56), encoded by NC_004567.2_1888846_1889754.
- ATP + D-Tagatose 6-phosphate -> H+ + ADP + D-Tagatose 1,6-biphosphate in the cytosol. ATP:D-tagatose-6-phosphate 1-phosphotransferase (EC 2.7.1.11), encoded by NC_004567.2_1714614_1713658 or NC_004567.2_1888846_1889754.

mevalonate degradation
- 2 H+ + 2 NADH + HMG-CoA -> 2 NAD + CoA + Mevalonic acid in the cytosol. (R)-Mevalonate:NAD+ oxidoreductase (CoA-acetylating) (EC 1.1.1.88), encoded by NC_004567.2_401630_402781.

N-methyl-Δ1-pyrrolinium cation biosynthesis
- H2O + O2 + Tryptamine -> H2O2 + NH3 + Indoleacetaldehyde in the cytosol. Tryptamine:oxygen oxidoreductase(deaminating)(flavin-containing) (EC 1.4.3.21, 1.4.3.4, 1.4.3.9), encoded by NC_004567.2_1073188_1074273 or NC_004567.2_1108619_1109722.

cyclohexanol degradation
- H+ + NADH + Cyclohexanone <-> NAD + Hexalin in the cytosol. cyclohexanol:NAD+ oxidoreductase (EC 1.1.1.90), encoded by NC_004567.2_2716261_2715167 or NC_004567.2_2696694_2697449.
- H2O + NADP + 6-Oxohexanoate <-> 2 H+ + NADPH + Adipate in the cytosol. 6-Oxohexanoate:NADP oxidoreductase (EC 1.2.1.63), encoded by NC_004567.2_2751340_2752707.

methylglyoxal degradation II
- H+ + NADPH + 2-Oxopropanal -> NADP + L-Lactaldehyde in the cytosol. (S)-Lactaldehyde:NADP+ oxidoreductase (EC 1.1.1.283), encoded by NC_004567.2_3018741_3017896 or NC_004567.2_2497197_2496394 or NC_004567.2_203381_204208 or NC_004567.2_2496306_2495539 or NC_004567.2_119746_120546.

fucose degradation
- ATP + L-Fuculose -> H+ + ADP + L-Fuculose1-phosphate in the cytosol. ATP:L-fuculose 1-phosphotransferase (EC 2.7.1.51), encoded by NC_004567.2_3176480_3174930 or NC_004567.2_3213663_3212224.
- L-Fuculose1-phosphate <-> Glycerone-phosphate + L-Lactaldehyde in the cytosol. L-Fuculose-1-phosphate lactaldehyde-lyase (EC 4.1.2.17), encoded by NC_004567.2_3219928_3220614.

L-lysine degradation III
- 2-Oxoglutarate + 5-Aminopentanoate <-> L-Glutamate + 5-Oxopentanoate in the cytosol. 5-Aminopentanoate:2-oxoglutarate aminotransferase (EC 2.6.1.48), encoded by NC_004567.2_1558212_1559423.
- H2O + NAD + 5-Oxopentanoate <-> 2 H+ + NADH + Glutarate in the cytosol. glutarate-semialdehyde:NAD+ oxidoreductase (EC 1.2.1.20), encoded by NC_004567.2_2751334_2752689.